One subsystem of 1502.0 (lanl/friendlyNets), a genome-scale metabolic model of Clostridium perfringens: 4 reactions and 5 genes.
The model file names no subsystems; reactions are grouped by the subsystem or pathway that their identifiers have in BiGG, VMH, KEGG or MetaCyc, so a group may be only a fragment of its pathway.

1. rxn45425_c0, EC 4.1.99.22
   A(H2) + S-Adenosyl-L-methionine + GTP <-> 5'-Deoxyadenosine + an oxidized electron carrier + (8S)-3',8-cyclo-7,8-dihydroguanosine 5'-triphosphate + L-Methionine + H+  (cytosol)
   Genes: WP_011590954.1

2. rxn45996_c0, EC 4.6.1.17
   H2O + (8S)-3',8-cyclo-7,8-dihydroguanosine 5'-triphosphate <-> 8-amino-2,12,12-trihydroxy-4,4a,5a,6,9,10,11,11a,12,12a-decahydro-[1,3,2]dioxaphosphinino[4',5':5,6]pyrano[3,2-g]pteridine 2-oxide + PPi  (cytosol)
   Genes: WP_003455189.1

3. ATP:molybdopterin adenylyltransferase, EC 2.7.7.75
   Molybdopterin + ATP <-> PPi + 5'-O-{[({[(5aR,8R,9aR)-2-amino-4-oxo-6-sulfanyl-7-sulfido-3,5,5a,8,9a,10-hexahydro-4H-pyrano[3,2-g]pteridin-8-yl]methoxy}phosphinato)oxy]phosphinato}adenosine  (cytosol)
   Genes: I6G60_RS04905

4. adenylyl-molybdopterin:molybdate molybdate transferase (AMP-forming), EC 2.10.1.1
   Molybdate + 5'-O-{[({[(5aR,8R,9aR)-2-amino-4-oxo-6-sulfanyl-7-sulfido-3,5,5a,8,9a,10-hexahydro-4H-pyrano[3,2-g]pteridin-8-yl]methoxy}phosphinato)oxy]phosphinato}adenosine + H+ -> Mo-molybdopterin + H2O + AMP  (cytosol)
   Genes: I6G60_RS06390 or I6G60_RS06380

Genes: WP_011590954.1, WP_003455189.1, I6G60_RS06390, I6G60_RS06380, I6G60_RS04905

Subsystem: molybdenum cofactor biosynthesis